Gut microbiome atlas model msp_0053: Amino sugar and nucleotide sugar metabolism
Organism: [Eubacterium] siraeum (metagenomic species pangenome msp_0053)
17 reactions.
The model file names no subsystems; reactions are grouped by the subsystem or pathway that their identifiers have in BiGG, VMH, KEGG or MetaCyc, so a group may be only a fragment of its pathway.

- H2O + Chitobiose → 2 N-Acetyl-D-glucosamine in the cytosol. Hexosaminidase (EC 3.2.1.52), no gene assigned.
- D-Glucosamine1-phosphate ⇌ D-Glucosamine phosphate in the cytosol. D-Glucosamine 1-phosphate 1,6-phosphomutase (EC 5.4.2.10, 5.4.2.2), no gene assigned.
- H2O + D-Glucosamine phosphate ⇌ NH3 + D-fructose-6-phosphate in the cytosol. D-Glucosamine-6-phosphate ketol-isomerase(deaminating) (EC 3.5.99.6), no gene assigned.
- Acetyl-CoA + D-Glucosamine phosphate → CoA + H+ + N-Acetyl-D-glucosamine 6-phosphate in the cytosol. Acetyl-CoA:D-glucosamine-6-phosphate N-acetyltransferase (EC 2.3.1.4), no gene assigned.
- H2O + N-Acetyl-D-glucosamine 6-phosphate → Acetate + D-Glucosamine phosphate in the cytosol. N-Acetyl-D-glucosamine-6-phosphate amidohydrolase (EC 3.5.1.25), no gene assigned.
- CDP-glucose → H2O + CDP-4-dehydro-6-deoxy-D-glucose in the cytosol. CDPglucose 4,6-hydro-lyase (EC 4.2.1.45), no gene assigned.
- Acetyl-CoA + D-Glucosamine1-phosphate → CoA + H+ + N-Acetyl-D-glucosamine1-phosphate in the cytosol. Acetyl-CoA:D-glucosamine-1-phosphate N-acetyltransferase (EC 2.3.1.157, 2.3.1.4), no gene assigned.
- UTP + N-Acetyl-D-glucosamine1-phosphate ⇌ PPi + UDP-N-acetylglucosamine in the cytosol. UTP:N-acetyl-alpha-D-glucosamine-1-phosphate uridylyltransferase (EC 2.7.7.23), no gene assigned.
- UDP-N-acetylglucosamine ⇌ UDP-N-acetyl-D-mannosamine in the cytosol. UDP-N-acetyl-D-glucosamine 2-epimerase (EC 5.1.3.14), no gene assigned.
- H2O + UDP-N-acetyl-D-mannosamine → UDP + N-Acetyl-D-mannosamine in the cytosol. rxn01953 (EC 3.1.4.-, 5.1.3.14), no gene assigned.
- UDP-N-acetylglucosamine + Phosphoenolpyruvate ⇌ Phosphate + H+ + UDP-N-acetylglucosamine enolpyruvate in the cytosol. Phosphoenolpyruvate:UDP-N-acetyl-D-glucosamine (EC 2.5.1.7), no gene assigned.
- NADH + H+ + UDP-N-acetylglucosamine enolpyruvate → NAD + UDP-MurNAc in the cytosol. UDP-N-acetylmuramate:NADP+ oxidoreductase (EC 1.1.1.158), no gene assigned.
- NADPH + H+ + UDP-N-acetylglucosamine enolpyruvate → NADP + UDP-MurNAc in the cytosol. UDP-N-acetylmuramate:NADP+ oxidoreductase (EC 1.1.1.158), no gene assigned.
- H2O + 2 NAD + UDP-N-acetyl-D-galactosamine → 2 NADH + 3 H+ + UDP-N-acetyl-D-galactosaminuronic acid in the cytosol. rxn04703 (EC 1.1.1.-), no gene assigned.
- 2-Oxoglutarate + UDP-L-Ara4N → L-Glutamate + UDP-L-Ara4O in the cytosol. rxn07474 (EC 2.6.1.-), no gene assigned.
- Undecaprenylphosphate + UDP-L-Ara4FN ⇌ UDP + Undecaprenyl phosphate alpha-L-Ara4FN in the cytosol. rxn07476 (EC 2.7.8.-), no gene assigned.
- H2O + MurNAc 6-phosphate → D-Lactate + N-Acetyl-D-glucosamine 6-phosphate in the cytosol. N-acetylmuramate 6-phosphate hydrolase (EC 4.2.1.126), no gene assigned.